KBase model GCF_000015285.1: Starch and sucrose metabolism
Organism: Psychromonas ingrahamii 37
10 reactions and 11 genes.
The model file names no subsystems; reactions are grouped by the subsystem or pathway that their identifiers have in BiGG, VMH, KEGG or MetaCyc, so a group may be only a fragment of its pathway.

1. maltose glucohydrolase, EC 3.2.1.20
   H2O + Maltose => 2 D-Glucose  (cytosol)
   Genes: PING_RS13020 and PING_RS12260

2. Amylomaltase (maltotetraose), EC 2.4.1.25, 2.4.1.8, 3.2.1.20
   Maltose + Maltotetraose <=> D-Glucose + Maltopentaose  (cytosol)
   Genes: PING_RS12185

3. Amylomaltase (maltopentaose), EC 2.4.1.25, 2.4.1.8, 3.2.1.20
   Maltose + Maltopentaose <=> D-Glucose + Maltohexaose  (cytosol)
   Genes: PING_RS12185

4. alpha,alpha-Trehalose-6-phosphate phosphoglucohydrolase, EC 3.2.1.122, 3.2.1.93
   H2O + Trehalose 6-phosphate <=> D-Glucose + D-glucose-6-phosphate  (cytosol)
   Genes: PING_RS02750

5. Amylomaltase (maltotriose), EC 2.4.1.25, 2.4.1.8, 3.2.1.20
   Maltose + Amylotriose <=> D-Glucose + Maltotetraose  (cytosol)
   Genes: PING_RS12185

6. cellobiose glucohydrolase, EC 3.2.1.21
   H2O + CELB => 2 beta-D-Glucose  (cytosol)
   Genes: PING_RS10895

7. cellobiose glucohydrolase, EC 3.2.1.21, 3.2.1.74
   H2O + CELB => 2 D-Glucose  (cytosol)
   Genes: PING_RS10895

8. sucrose:phosphate alpha-D-glucosyltransferase, EC 2.4.1.7
   Phosphate + Sucrose <=> D-Fructose + Glucose-1-phosphate  (cytosol)
   Genes: PING_RS01645

9. ATP:alpha-D-glucose-1-phosphate adenylyltransferase, EC 2.7.7.27
   ATP + Glucose-1-phosphate <=> PPi + ADPglucose  (cytosol)
   Genes: PING_RS06835 and PING_RS15630 and PING_RS15625 and PING_RS01615

10. CTP:alpha-D-glucose-1-phosphate cytidylyltransferase, EC 2.7.7.33
   CTP + Glucose-1-phosphate <=> PPi + CDP-glucose  (cytosol)
   Genes: PING_RS04080

Genes: PING_RS13020, PING_RS12260, PING_RS12185, PING_RS06835, PING_RS15630, PING_RS15625, PING_RS01615, PING_RS10895, PING_RS02750, PING_RS04080, PING_RS01645